One subsystem of AGORA2 Pseudomonas putida HB3267, a genome-scale metabolic model of Pseudomonas putida HB3267, version 2.01: 16 reactions and 9 genes.
Reactions are grouped by the subsystem they have in other AGORA2 strains.

1. Cytosine Deaminase, EC 3.5.4.1
   cytosine + H2O + H+ -> Ammonium + uracil  (cytoplasm)
   Genes: B479_RS13475
   Rhea 20608; KEGG R00974; MetaNetX MNXR96927

2. Dihydropyrimidinase (5, 6-Dihydrouracil), EC 3.5.2.2
   5,6-dihydrouracil + H2O -> N-carbamoyl-beta-alaninate + H+  (cytoplasm)
   Genes: B479_RS17235
   Rhea 16124; KEGG R02269; MetaNetX MNXR97432

3. B-Ureidopropionase, EC 3.5.1.6
   N-carbamoyl-beta-alaninate + H2O + 2 H+ -> beta-alanine + CO2 + Ammonium  (cytoplasm)
   Genes: B479_RS17225
   KEGG R00905; MetaNetX MNXR96347

4. Dihydropyrimidinase (Dihydrothymine), EC 3.5.2.2
   5,6-dihydrothymine + H2O -> 3-Ureidoisobutyrate + H+  (cytoplasm)
   Genes: B479_RS17235
   MetaNetX MNXR97433

5. Beta-Ureidopropionase (D-3-Amino-Isobutanoate Forming)
   3-Ureidoisobutyrate + H2O + 2 H+ -> D-3-Amino-isobutanoate + CO2 + Ammonium  (cytoplasm)
   Genes: B479_RS17225
   MetaNetX MNXR96346

6. Dihydrothymin Dehydrogenase (NADP), EC 1.3.1.2
   5,6-dihydrothymine + NADP+ <-> H+ + NADPH + Thymine  (cytoplasm)
   Genes: B479_RS17245
   MetaNetX MNXR97815

7. Thymidine Phosphorylase, EC 2.4.2.2, 2.4.2.4
   phosphate + Thymidine <-> 2-Deoxy-D-ribose 1-phosphate + Thymine  (cytoplasm)
   Genes: B479_RS04490
   KEGG R01570; MetaNetX MNXR104887

8. dihydrouracil dehydrogenase (NADP) irreversible
   5,6-dihydrouracil + NADP+ -> H+ + NADPH + uracil  (cytoplasm)
   Genes: B479_RS17245

9. DUTP Diphosphatase, EC 3.6.1.-, 3.6.1.23, 3.6.1.9
   dUTP + H2O -> dUMP + H+ + Diphosphate  (cytoplasm)
   Genes: B479_RS26315
   Rhea 10251; KEGG R02100; MetaNetX MNXR97822

10. 5-Nucleotidase (dUMP), EC 3.1.3.5, 3.1.3.89
   dUMP + H2O -> Deoxyuridine + phosphate  (cytoplasm)
   Genes: B479_RS10930 or B479_RS06215
   Rhea 29358; KEGG R02102; MetaNetX MNXR102028

11. 5-Methylcytosine aminohydrolase, EC 3.5.4.1
   5-Methylcytosine + H2O + H+ -> Ammonium + Thymine  (cytoplasm)
   Genes: B479_RS13475
   MetaNetX MNXR83288

12. 5-Nucleotidase (dCMP), EC 3.1.3.5, 3.1.3.89
   dCMP + H2O -> Deoxycytidine + phosphate  (cytoplasm)
   Genes: B479_RS10930
   Rhea 29366; KEGG R01664; MetaNetX MNXR102033

13. 5-Nucleotidase (CMP), EC 3.1.3.5, 3.1.3.91
   CMP + H2O -> Cytidine + phosphate  (cytoplasm)
   Genes: B479_RS10930
   Rhea 29370; KEGG R00511; MetaNetX MNXR102034

14. 5-Nucleotidase (dTMP), EC 3.1.3.35, 3.1.3.5, 3.1.3.89
   dTMP + H2O -> phosphate + Thymidine  (cytoplasm)
   Genes: B479_RS10930
   Rhea 11083; KEGG R01569; MetaNetX MNXR102035

15. P1,P4-Bis(5-nucleosyl)-tetraphosphate nucleotidohydrolase, EC 3.6.1.17
   H2O + P1,P4-Bis(5-uridyl) tetraphosphate; UppppU <-> 2 H+ + UMP + UTP  (cytoplasm)
   Genes: B479_RS02620
   MetaNetX MNXR73713

16. 5-Nucleotidase (UMP), EC 3.1.3.5
   H2O + UMP -> phosphate + Uridine  (cytoplasm)
   Genes: B479_RS10930
   Rhea 29362; KEGG R00963; MetaNetX MNXR102032

Genes: B479_RS17225, B479_RS13475, B479_RS17235, B479_RS17245, B479_RS26315, B479_RS10930, B479_RS06215, B479_RS04490, B479_RS02620

Subsystem: Pyrimidine catabolism